Microbial metabolism in diverse environments - Marivirga harenae (part 1 of 2)
KEGG pathway mhaa01120
Organism: Marivirga harenae (Prokaryotes > Bacteria > Bacteroidota > Marivirga)
Genes are placed on KEGG's reference pathway by orthology. The organism may not use every step.
Class: Pathway map

Pentose phosphate pathway, non-oxidative phase, fructose-6P => ribose-5P (module M00007, complete in this genome):
1. D-Fructose 6-phosphate + D-Glyceraldehyde 3-phosphate <=> D-Erythrose 4-phosphate + D-Xylulose 5-phosphate (R01067, EC 2.2.1.1). Catalysed by transketolase: Q3Y49_16790.
2. D-Erythrose 4-phosphate + D-Fructose 6-phosphate <=> Sedoheptulose 7-phosphate + D-Glyceraldehyde 3-phosphate. Sedoheptulose 7-phosphate + D-Glyceraldehyde 3-phosphate <=> D-Erythrose 4-phosphate + D-Fructose 6-phosphate (R08575, EC 2.2.1.2). Catalysed by transaldolase: fsa (Q3Y49_18570).
3. Sedoheptulose 7-phosphate + D-Glyceraldehyde 3-phosphate <=> D-Ribose 5-phosphate + D-Xylulose 5-phosphate (R01641, EC 2.2.1.1). Catalysed by transketolase: Q3Y49_16790.
4. D-Xylulose 5-phosphate <=> D-Ribulose 5-phosphate. D-Ribulose 5-phosphate <=> D-Xylulose 5-phosphate (R01529, EC 5.1.3.1). Catalysed by ribulose-phosphate 3-epimerase: rpe (Q3Y49_15225).
5. D-Ribulose 5-phosphate <=> D-Ribose 5-phosphate. D-Ribose 5-phosphate <=> D-Ribulose 5-phosphate (R01056, EC 5.3.1.6). Catalysed by ribose 5-phosphate isomerase B: rpiB (Q3Y49_04570).

CAM (Crassulacean acid metabolism), dark (module M00168, complete in this genome):
1. Phosphoenolpyruvate + CO2 <=> Oxaloacetate. Orthophosphate + Oxaloacetate <=> H2O + Phosphoenolpyruvate + CO2 (R00345, EC 4.1.1.31). Catalysed by phosphoenolpyruvate carboxylase: Q3Y49_01465.
2. Oxaloacetate <=> (S)-Malate. (S)-Malate + NAD+ <=> Oxaloacetate + NADH + H+ (R00342, EC 1.1.1.37). Catalysed by malate dehydrogenase: mdh (Q3Y49_16700).

Reductive citrate cycle (Arnon-Buchanan cycle) (module M00173, partly present):
1. Acetyl-CoA <=> Pyruvate. 2 Reduced ferredoxin + Acetyl-CoA + CO2 + 2 H+ <=> 2 Oxidized ferredoxin + Pyruvate + CoA (R01196, EC 1.2.7.1, 1.2.7.11). Catalysed by 2-oxoglutarate/2-oxoacid ferredoxin oxidoreductase subunit alpha: Q3Y49_14550; 2-oxoglutarate/2-oxoacid ferredoxin oxidoreductase subunit beta: Q3Y49_14555; pyruvate-ferredoxin/flavodoxin oxidoreductase: Q3Y49_14505. Alternatively: Pyruvate + CoA + Oxidized flavodoxin <=> Acetyl-CoA + CO2 + Reduced flavodoxin (R10866, EC 1.2.8.1). Catalysed by pyruvate-ferredoxin/flavodoxin oxidoreductase: Q3Y49_14505.
2. Pyruvate <=> Phosphoenolpyruvate. ATP + Pyruvate + H2O <=> AMP + Phosphoenolpyruvate + Orthophosphate (R00199, EC 2.7.9.2). Catalysed by pyruvate, water dikinase: Q3Y49_01910.
3. Phosphoenolpyruvate <=> Oxaloacetate. Reaction R00345 (Q3Y49_01465), as in step 1 of module M00168.
* Alternative to steps 2-3: Pyruvate <=> Oxaloacetate. ATP + Pyruvate + HCO3- <=> ADP + Orthophosphate + Oxaloacetate (R00344, EC 6.4.1.1). Catalysed by pyruvate carboxylase: Q3Y49_16910.
4. Oxaloacetate <=> (S)-Malate. Reaction R00342 (mdh), as in step 2 of module M00168.
5. (S)-Malate <=> Fumarate. (S)-Malate <=> Fumarate + H2O (R01082, EC 4.2.1.2). Catalysed by fumarate hydratase, class II: fumC (Q3Y49_06150).
6. Fumarate <=> Succinate. Quinone + Succinate <=> Hydroquinone + Fumarate (R02164, EC 1.3.5.1). Catalysed by succinate dehydrogenase flavoprotein subunit: Q3Y49_01815; succinate dehydrogenase iron-sulfur subunit: Q3Y49_01810; succinate dehydrogenase cytochrome b subunit: Q3Y49_01820.
7. Succinate <=> Succinyl-CoA. ATP + Succinate + CoA <=> ADP + Orthophosphate + Succinyl-CoA (R00405, EC 6.2.1.5). Catalysed by succinyl-CoA synthetase alpha subunit: sucD (Q3Y49_17855); succinyl-CoA synthetase beta subunit: sucC (Q3Y49_13075).
8. Succinyl-CoA <=> 2-Oxoglutarate. 2 Reduced ferredoxin + Succinyl-CoA + CO2 + 2 H+ <=> 2 Oxidized ferredoxin + 2-Oxoglutarate + CoA (R01197, EC 1.2.7.11, 1.2.7.3). Catalysed by 2-oxoglutarate/2-oxoacid ferredoxin oxidoreductase subunit alpha: Q3Y49_14550; 2-oxoglutarate/2-oxoacid ferredoxin oxidoreductase subunit beta: Q3Y49_14555.
9. 2-Oxoglutarate <=> Isocitrate. Isocitrate + NADP+ <=> 2-Oxoglutarate + CO2 + NADPH + H+ (R00267, EC 1.1.1.42). Catalysed by isocitrate dehydrogenase: Q3Y49_02030, Q3Y49_11330.
10. Isocitrate <=> cis-Aconitate. Isocitrate <=> cis-Aconitate + H2O (R01900, EC 4.2.1.3). Catalysed by aconitate hydratase: Q3Y49_12040, acnA (Q3Y49_16905).
11. cis-Aconitate <=> Citrate. Citrate <=> cis-Aconitate + H2O (R01325, EC 4.2.1.3). Catalysed by aconitate hydratase: Q3Y49_12040, acnA.
12. Citrate <=> (3S)-Citryl-CoA. Reaction R01322. No gene is listed for this step.
13. (3S)-Citryl-CoA <=> Oxaloacetate + Acetyl-CoA. Reaction R00354. No gene is listed for this step.

Reductive pentose phosphate cycle (Calvin cycle) (module M00165, partly present):
1. CO2 + D-Ribulose 1,5-bisphosphate <=> 3-Phospho-D-glycerate. Reaction R00024. No gene is listed for this step.
2. 3-Phospho-D-glycerate <=> 3-Phospho-D-glyceroyl phosphate. ATP + 3-Phospho-D-glycerate <=> ADP + 3-Phospho-D-glyceroyl phosphate (R01512, EC 2.7.2.3). Catalysed by phosphoglycerate kinase: Q3Y49_11180.
3. 3-Phospho-D-glyceroyl phosphate <=> D-Glyceraldehyde 3-phosphate. D-Glyceraldehyde 3-phosphate + Orthophosphate + NAD+ <=> 3-Phospho-D-glyceroyl phosphate + NADH + H+ (R01061, EC 1.2.1.12). Catalysed by glyceraldehyde 3-phosphate dehydrogenase (phosphorylating): gap (Q3Y49_17350).
4. D-Glyceraldehyde 3-phosphate <=> Glycerone phosphate (R01015, EC 5.3.1.1). Catalysed by triosephosphate isomerase (TIM): tpiA (Q3Y49_06725).
5. D-Glyceraldehyde 3-phosphate + Glycerone phosphate <=> D-Fructose 1,6-bisphosphate. D-Fructose 1,6-bisphosphate <=> Glycerone phosphate + D-Glyceraldehyde 3-phosphate (R01068, EC 4.1.2.13). Catalysed by fructose-bisphosphate aldolase, class II: fbaA (Q3Y49_13015).
6. D-Fructose 1,6-bisphosphate <=> D-Fructose 6-phosphate. D-Fructose 1,6-bisphosphate + H2O <=> D-Fructose 6-phosphate + Orthophosphate (R00762, EC 3.1.3.11). Catalysed by fructose-1,6-bisphosphatase I: fbp (Q3Y49_08305); fructose-1,6-bisphosphatase III: Q3Y49_18025.
7. D-Fructose 6-phosphate + D-Glyceraldehyde 3-phosphate <=> D-Erythrose 4-phosphate + D-Xylulose 5-phosphate. Reaction R01067 (Q3Y49_16790), as in step 1 of module M00007.
8. D-Erythrose 4-phosphate + Glycerone phosphate <=> Sedoheptulose 1,7-bisphosphate. Sedoheptulose 1,7-bisphosphate <=> Glycerone phosphate + D-Erythrose 4-phosphate (R01829, EC 4.1.2.13). Catalysed by fructose-bisphosphate aldolase, class II: fbaA.
9. From the product of step 7: D-Erythrose 4-phosphate + D-Fructose 6-phosphate <=> Sedoheptulose 7-phosphate + D-Glyceraldehyde 3-phosphate. Reaction R08575 (fsa), as in step 2 of module M00007.
10. From the product of step 8: Sedoheptulose 1,7-bisphosphate <=> Sedoheptulose 7-phosphate. Reaction R01845. No gene is listed for this step.
11. Sedoheptulose 7-phosphate + D-Glyceraldehyde 3-phosphate <=> D-Ribose 5-phosphate + D-Xylulose 5-phosphate. Reaction R01641 (Q3Y49_16790), as in step 3 of module M00007.
12. D-Ribose 5-phosphate <=> D-Ribulose 5-phosphate. Reaction R01056 (rpiB), as in step 5 of module M00007.
13. From the product of step 11: D-Xylulose 5-phosphate <=> D-Ribulose 5-phosphate. Reaction R01529 (rpe), as in step 4 of module M00007.
14. D-Ribulose 5-phosphate <=> D-Ribulose 1,5-bisphosphate. Reaction R01523. No gene is listed for this step.

Pentose phosphate pathway (Pentose phosphate cycle) (module M00004, partly present):
1. beta-D-Glucose 6-phosphate <=> D-Glucono-1,5-lactone 6-phosphate. Reaction R02736 or R10907. No gene is listed for this step.
2. D-Glucono-1,5-lactone 6-phosphate <=> 6-Phospho-D-gluconate. Reaction R02035. No gene is listed for this step.
3. 6-Phospho-D-gluconate <=> D-Ribulose 5-phosphate. Reaction R01528 or R10221. No gene is listed for this step.
4. D-Ribulose 5-phosphate <=> D-Xylulose 5-phosphate. Reaction R01529 (rpe), as in step 4 of module M00007.
5. From the product of step 3: D-Ribulose 5-phosphate <=> D-Ribose 5-phosphate. Reaction R01056 (rpiB), as in step 5 of module M00007.
6. D-Ribose 5-phosphate + D-Xylulose 5-phosphate <=> Sedoheptulose 7-phosphate + D-Glyceraldehyde 3-phosphate. Reaction R01641 (Q3Y49_16790), as in step 3 of module M00007.
7. Sedoheptulose 7-phosphate + D-Glyceraldehyde 3-phosphate <=> D-Erythrose 4-phosphate + D-Fructose 6-phosphate. Reaction R08575 (fsa), as in step 2 of module M00007.
8. D-Erythrose 4-phosphate + D-Xylulose 5-phosphate <=> D-Fructose 6-phosphate + D-Glyceraldehyde 3-phosphate. Reaction R01067 (Q3Y49_16790), as in step 1 of module M00007.
9. D-Fructose 6-phosphate <=> alpha-D-Glucose 6-phosphate. alpha-D-Glucose 6-phosphate <=> D-Fructose 6-phosphate (R13199, EC 5.3.1.9). Catalysed by glucose-6-phosphate isomerase: pgi (Q3Y49_11445); glucose/mannose-6-phosphate isomerase: Q3Y49_12820.
10. alpha-D-Glucose 6-phosphate <=> beta-D-Glucose 6-phosphate (R02739, EC 5.3.1.9). Catalysed by glucose-6-phosphate isomerase: pgi; glucose/mannose-6-phosphate isomerase: Q3Y49_12820.

Denitrification, nitrate => nitrogen (module M00529, partly present):
1. Nitrate <=> Nitrite. Reaction R00798. No gene is listed for this step.
2. Nitrite <=> Nitric oxide. Nitric oxide + H2O + Ferricytochrome c <=> Nitrite + Ferrocytochrome c + H+ (R00783, EC 1.7.2.1). Catalysed by nitrite reductase (NO-forming): nirK (Q3Y49_03990). Alternatively: Nitric oxide + H2O + Oxidized azurin <=> Nitrite + Reduced azurin + H+ (R00785, EC 1.7.2.1). Catalysed by nitrite reductase (NO-forming): nirK.
3. Nitric oxide <=> Nitrous oxide. 2 Nitric oxide + 2 Ferrocytochrome c + 2 H+ <=> Nitrous oxide + 2 Ferricytochrome c + H2O (R00294, EC 1.7.2.5). Catalysed by nitric oxide reductase subunit C: Q3Y49_03780; nitric oxide reductase subunit B: Q3Y49_03785.
4. Nitrous oxide <=> Nitrogen. Nitrogen + 2 Ferricytochrome c + H2O <=> Nitrous oxide + 2 Ferrocytochrome c + 2 H+ (R02804, EC 1.7.2.4). Catalysed by nitrous-oxide reductase: nosZ (Q3Y49_03950).

Coenzyme M biosynthesis (module M00358, partly present):
1. Phosphoenolpyruvate <=> (2R)-O-Phospho-3-sulfolactate. (2R)-O-Phospho-3-sulfolactate <=> Sulfite + Phosphoenolpyruvate (R07476, EC 4.4.1.19). Catalysed by phosphosulfolactate synthase: Q3Y49_04065.
2. (2R)-O-Phospho-3-sulfolactate <=> (2R)-3-Sulfolactate. (2R)-O-Phospho-3-sulfolactate + H2O <=> (2R)-3-Sulfolactate + Orthophosphate (R05789, EC 3.1.3.71). Catalysed by 2-phosphosulfolactate phosphatase: Q3Y49_03310.
3. (2R)-3-Sulfolactate <=> 3-Sulfopyruvate. (2R)-3-Sulfolactate + NAD+ <=> 3-Sulfopyruvate + NADH + H+ (R07136, EC 1.1.1.337, 1.1.1.37). Catalysed by malate dehydrogenase: mdh; L-2-hydroxycarboxylate dehydrogenase (NAD+): Q3Y49_09305.
4. 3-Sulfopyruvate <=> Sulfoacetaldehyde. Reaction R05774. No gene is listed for this step.
5. Sulfoacetaldehyde <=> Coenzyme M. Reaction R09153. No gene is listed for this step.

Assimilatory sulfate reduction, sulfate => H2S (module M00176, partly present):
1. Sulfate <=> Adenylyl sulfate. ATP + Sulfate <=> Diphosphate + Adenylyl sulfate (R00529, EC 2.7.7.4). Catalysed by sulfate adenylyltransferase subunit 1: cysN (Q3Y49_04790); sulfate adenylyltransferase subunit 2: cysD (Q3Y49_04795).
2. Adenylyl sulfate <=> 3'-Phosphoadenylyl sulfate. ATP + Adenylyl sulfate <=> ADP + 3'-Phosphoadenylyl sulfate (R00509, EC 2.7.1.25). Catalysed by adenylylsulfate kinase: cysC (Q3Y49_04800).
3. 3'-Phosphoadenylyl sulfate <=> Sulfite. Thioredoxin + 3'-Phosphoadenylyl sulfate <=> Thioredoxin disulfide + Sulfite + Adenosine 3',5'-bisphosphate (R02021, EC 1.8.4.8). Catalysed by phosphoadenosine phosphosulfate reductase: Q3Y49_16920.
4. Sulfite <=> Hydrogen sulfide. Reaction R00858 or R00859. No gene is listed for this step.

Further reactions:
* Acetyl-CoA <=> Malonyl-CoA. ATP + Acetyl-CoA + HCO3- <=> ADP + Orthophosphate + Malonyl-CoA (R00742, EC 6.4.1.2). Catalysed by acetyl-CoA carboxylase, biotin carboxylase subunit: accC (Q3Y49_10655); acetyl-CoA carboxylase carboxyl transferase subunit alpha: Q3Y49_15010; acetyl-CoA carboxylase carboxyl transferase subunit beta: accD (Q3Y49_02355); acetyl-CoA carboxylase biotin carboxyl carrier protein: accB (Q3Y49_10650).
* 3-Hydroxypropionyl-CoA <=> Propenoyl-CoA. 3-Hydroxypropionyl-CoA <=> Propenoyl-CoA + H2O (R03045, EC 4.2.1.17). Catalysed by enoyl-CoA hydratase: Q3Y49_11780.
* Propanoyl-CoA <=> (S)-Methylmalonyl-CoA. ATP + Propanoyl-CoA + HCO3- <=> ADP + Orthophosphate + (S)-Methylmalonyl-CoA (R01859, EC 6.4.1.3). Catalysed by propionyl-CoA carboxylase beta subunit: Q3Y49_10545.
* (S)-Methylmalonyl-CoA <=> (R)-Methylmalonyl-CoA. (R)-Methylmalonyl-CoA <=> (S)-Methylmalonyl-CoA (R02765, EC 5.1.99.1). Catalysed by methylmalonyl-CoA/ethylmalonyl-CoA epimerase: mce (Q3Y49_08345).
* (R)-Methylmalonyl-CoA <=> Succinyl-CoA (R00833, EC 5.4.99.2). Catalysed by methylmalonyl-CoA mutase: scpA (Q3Y49_12175), Q3Y49_12180.
* Crotonoyl-CoA <=> (S)-3-Hydroxybutanoyl-CoA. (S)-3-Hydroxybutanoyl-CoA <=> Crotonoyl-CoA + H2O (R03026, EC 4.2.1.17). Catalysed by enoyl-CoA hydratase: Q3Y49_11780.
* (S)-3-Hydroxybutanoyl-CoA <=> Acetoacetyl-CoA. (S)-3-Hydroxybutanoyl-CoA + NAD+ <=> Acetoacetyl-CoA + NADH + H+ (R01975, EC 1.1.1.35). Catalysed by 3-hydroxyacyl-CoA dehydrogenase: Q3Y49_02320.
* Acetoacetyl-CoA <=> Acetyl-CoA. 2 Acetyl-CoA <=> CoA + Acetoacetyl-CoA (R00238, EC 2.3.1.16, 2.3.1.9). Catalysed by acetyl-CoA C-acetyltransferase: Q3Y49_00860, Q3Y49_05105; acetyl-CoA acyltransferase: Q3Y49_02310.
* Catechol <=> 2-Hydroxymuconate semialdehyde. Catechol + Oxygen <=> 2-Hydroxymuconate semialdehyde (R00816, EC 1.13.11.2). Catalysed by catechol 2,3-dioxygenase: Q3Y49_08225.
* 2-Hydroxymuconate semialdehyde <=> 2-Hydroxymuconate. 2-Hydroxymuconate semialdehyde + NAD+ + H2O <=> 2-Hydroxymuconate + NADH + H+ (R02762, EC 1.2.1.85). Catalysed by aminomuconate-semialdehyde/2-hydroxymuconate-6-semialdehyde dehydrogenase: Q3Y49_07345.
* 4-Hydroxy-2-oxopentanoate <=> Pyruvate + Acetaldehyde. Acetaldehyde + Pyruvate <=> 4-Hydroxy-2-oxopentanoate (R00750, EC 4.1.3.39). Catalysed by 4-hydroxy 2-oxovalerate aldolase: Q3Y49_14255.
* 4-Methylcatechol <=> 2-Hydroxy-5-methyl-cis,cis-muconic semialdehyde. 4-Methylcatechol + Oxygen <=> 2-Hydroxy-5-methyl-cis,cis-muconic semialdehyde (R05295, EC 1.13.11.2). Catalysed by catechol 2,3-dioxygenase: Q3Y49_08225.
* 2-Hydroxy-5-methyl-cis,cis-muconic semialdehyde <=> 2-Hydroxy-5-methyl-cis,cis-muconate. 2-Hydroxy-5-methyl-cis,cis-muconic semialdehyde + NAD+ + H2O <=> 2-Hydroxy-5-methyl-cis,cis-muconate + NADH + H+ (R05353, EC 1.2.1.85). Catalysed by aminomuconate-semialdehyde/2-hydroxymuconate-6-semialdehyde dehydrogenase: Q3Y49_07345.
* (2S)-Ethylmalonyl-CoA <=> (2R)-Ethylmalonyl-CoA (R09979, EC 5.1.99.1). Catalysed by methylmalonyl-CoA/ethylmalonyl-CoA epimerase: mce.
* Oxaloacetate + Acetyl-CoA <=> Citrate. Citrate + CoA <=> Acetyl-CoA + H2O + Oxaloacetate (R00351, EC 2.3.3.1). Catalysed by citrate synthase: Q3Y49_16315.
* Isocitrate <=> Oxalosuccinate. Isocitrate + NADP+ <=> Oxalosuccinate + NADPH + H+ (R01899, EC 1.1.1.42). Catalysed by isocitrate dehydrogenase: Q3Y49_02030, Q3Y49_11330.
* Oxalosuccinate <=> 2-Oxoglutarate. Oxalosuccinate <=> 2-Oxoglutarate + CO2 (R00268, EC 1.1.1.42). Catalysed by isocitrate dehydrogenase: Q3Y49_02030, Q3Y49_11330.
* 2-Oxoglutarate <=> L-Glutamate. L-Glutamate + NADP+ + H2O <=> 2-Oxoglutarate + Ammonia + NADPH + H+ (R00248, EC 1.4.1.13, 1.4.1.3, 1.4.1.4). Catalysed by glutamate dehydrogenase (NAD(P)+): Q3Y49_04635, Q3Y49_05000; glutamate dehydrogenase (NADP+): gdhA (Q3Y49_07840); glutamate synthase (NADPH) large chain: gltB (Q3Y49_06320); glutamate synthase (NADPH) small chain: Q3Y49_06315.
* 5-Oxopentanoate <=> Glutarate. 5-Oxopentanoate + NAD+ + H2O <=> Glutarate + NADH + H+ (R02401, EC 1.2.1.20). Catalysed by succinate-semialdehyde dehydrogenase / glutarate-semialdehyde dehydrogenase: Q3Y49_13815.
* (S)-2-Hydroxyglutarate <=> 2-Oxoglutarate. (S)-2-Hydroxyglutarate + Quinone <=> 2-Oxoglutarate + Hydroquinone (R12217, EC 1.1.5.13). Catalysed by (S)-2-hydroxyglutarate dehydrogenase: lhgO (Q3Y49_14070).
* Glutaryl-CoA <=> Crotonoyl-CoA. Glutaryl-CoA + Electron-transferring flavoprotein <=> Crotonoyl-CoA + Reduced electron-transferring flavoprotein + CO2 (R02488, EC 1.3.8.6). Catalysed by glutaryl-CoA dehydrogenase: Q3Y49_11485.
* L-2-Aminoadipate 6-semialdehyde <=> L-2-Aminoadipate (R13037). Catalysed by L-aminoadipate-semialdehyde dehydrogenase: Q3Y49_06070.
* Glycine <=> L-Serine. 5,10-Methylenetetrahydrofolate + Glycine + H2O <=> Tetrahydrofolate + L-Serine (R00945, EC 2.1.2.1). Catalysed by glycine hydroxymethyltransferase: glyA (Q3Y49_01405).
* 2-Phospho-D-glycerate <=> Phosphoenolpyruvate. 2-Phospho-D-glycerate <=> Phosphoenolpyruvate + H2O (R00658, EC 4.2.1.11). Catalysed by enolase 1/2/3: eno (Q3Y49_09290).
* Phenylacetyl-CoA <=> 2-(1,2-Epoxy-1,2-dihydrophenyl)acetyl-CoA. Phenylacetyl-CoA + Oxygen + NADPH + H+ <=> 2-(1,2-Epoxy-1,2-dihydrophenyl)acetyl-CoA + H2O + NADP+ (R09838, EC 1.14.13.149). Catalysed by ring-1,2-phenylacetyl-CoA epoxidase subunit PaaA: paaA (Q3Y49_13865); ring-1,2-phenylacetyl-CoA epoxidase subunit PaaC: paaC (Q3Y49_13855); ring-1,2-phenylacetyl-CoA epoxidase subunit PaaD: paaD (Q3Y49_13850); ring-1,2-phenylacetyl-CoA epoxidase subunit PaaE: Q3Y49_01630.
* 2-(1,2-Epoxy-1,2-dihydrophenyl)acetyl-CoA <=> 2-Oxepin-2(3H)-ylideneacetyl-CoA (R09837, EC 5.3.3.18). Catalysed by 2-(1,2-epoxy-1,2-dihydrophenyl)acetyl-CoA isomerase: Q3Y49_17645.
* 3-Oxo-5,6-dehydrosuberyl-CoA <=> 5-Carboxy-2-pentenoyl-CoA. 3-Oxo-5,6-dehydrosuberyl-CoA + CoA <=> 5-Carboxy-2-pentenoyl-CoA + Acetyl-CoA (R09839, EC 2.3.1.223). Catalysed by 2-(1,2-epoxy-1,2-dihydrophenyl)acetyl-CoA isomerase: Q3Y49_17645.
* 5-Carboxy-2-pentenoyl-CoA <=> (3S)-3-Hydroxyadipyl-CoA. 5-Carboxy-2-pentenoyl-CoA + H2O <=> (3S)-3-Hydroxyadipyl-CoA (R06942, EC 4.2.1.17). Catalysed by enoyl-CoA hydratase: Q3Y49_11780.
* (3S)-3-Hydroxyadipyl-CoA <=> 3-Oxoadipyl-CoA. (3S)-3-Hydroxyadipyl-CoA + NAD+ <=> 3-Oxoadipyl-CoA + NADH + H+ (R06941, EC 1.1.1.157). Catalysed by 3-hydroxybutyryl-CoA dehydrogenase: Q3Y49_05005, Q3Y49_05570, Q3Y49_13450.
* 3-Oxoadipyl-CoA <=> Succinyl-CoA. Succinyl-CoA + Acetyl-CoA <=> CoA + 3-Oxoadipyl-CoA (R00829, EC 2.3.1.16). Catalysed by acetyl-CoA acyltransferase: Q3Y49_02310.
* Coenzyme M 7-mercaptoheptanoylthreonine-phosphate heterodisulfide <=> Coenzyme B + Coenzyme M. Coenzyme M 7-mercaptoheptanoylthreonine-phosphate heterodisulfide + Dihydromethanophenazine <=> Coenzyme B + Coenzyme M + Methanophenazine (R04540, EC 1.8.98.1). Catalysed by heterodisulfide reductase subunit D: Q3Y49_04705.
* Acetate <=> Acetyl-CoA. ATP + Acetate + CoA <=> AMP + Diphosphate + Acetyl-CoA (R00235, EC 6.2.1.1). Catalysed by acetyl-CoA synthetase: acs (Q3Y49_03390).
* Formate + Tetrahydrofolate <=> 10-Formyltetrahydrofolate. Tetrahydrofolate + Formate + ATP <=> ADP + Orthophosphate + 10-Formyltetrahydrofolate (R00943, EC 6.3.4.3). Catalysed by formate--tetrahydrofolate ligase: Q3Y49_05305.
* 10-Formyltetrahydrofolate <=> 5,10-Methenyltetrahydrofolate. 5,10-Methenyltetrahydrofolate + H2O <=> 10-Formyltetrahydrofolate + H+ (R01655, EC 3.5.4.9). Catalysed by methylenetetrahydrofolate dehydrogenase (NADP+) / methenyltetrahydrofolate cyclohydrolase: Q3Y49_03035.
* 5,10-Methenyltetrahydrofolate <=> 5,10-Methylenetetrahydrofolate. 5,10-Methylenetetrahydrofolate + NADP+ <=> 5,10-Methenyltetrahydrofolate + NADPH (R01220, EC 1.5.1.5). Catalysed by methylenetetrahydrofolate dehydrogenase (NADP+) / methenyltetrahydrofolate cyclohydrolase: Q3Y49_03035.
* 5,10-Methylenetetrahydrofolate <=> 5-Methyltetrahydrofolate. 5-Methyltetrahydrofolate + NAD+ <=> 5,10-Methylenetetrahydrofolate + NADH + H+ (R07168, EC 1.5.1.54). Catalysed by methylenetetrahydrofolate reductase (NADH): metF (Q3Y49_12305).
* L-Aspartate <=> 4-Phospho-L-aspartate. ATP + L-Aspartate <=> ADP + 4-Phospho-L-aspartate (R00480, EC 2.7.2.4). Catalysed by aspartate kinase: Q3Y49_04465, Q3Y49_08300; bifunctional aspartokinase / homoserine dehydrogenase 1: thrA (Q3Y49_02695).
* 4-Phospho-L-aspartate <=> L-Aspartate 4-semialdehyde. L-Aspartate 4-semialdehyde + Orthophosphate + NADP+ <=> 4-Phospho-L-aspartate + NADPH + H+ (R02291, EC 1.2.1.11). Catalysed by aspartate-semialdehyde dehydrogenase: Q3Y49_05380.
* D-Fructose 6-phosphate <=> D-Fructose 1,6-bisphosphate. ATP + D-Fructose 6-phosphate <=> ADP + D-Fructose 1,6-bisphosphate (R00756, EC 2.7.1.11). Catalysed by 6-phosphofructokinase 1: pfkA (Q3Y49_08510), pfkA (Q3Y49_16435).
* Oxaloacetate <=> Phosphoenolpyruvate. ATP + Oxaloacetate <=> ADP + Phosphoenolpyruvate + CO2 (R00341, EC 4.1.1.49). Catalysed by phosphoenolpyruvate carboxykinase (ATP): pckA (Q3Y49_15495).
* (S)-Malate <=> Pyruvate + CO2. (S)-Malate + NADP+ <=> Pyruvate + CO2 + NADPH + H+ (R00216, EC 1.1.1.40). Catalysed by malate dehydrogenase (oxaloacetate-decarboxylating)(NADP+): Q3Y49_09700.
* Nitrite <=> Ammonia. Ammonia + 2 H2O + 6 Ferricytochrome c <=> Nitrite + 6 Ferrocytochrome c + 6 H+ (R05712, EC 1.7.2.2). Catalysed by nitrite reductase (cytochrome c-552): nrfA (Q3Y49_03825); cytochrome c nitrite reductase small subunit: nrfH (Q3Y49_03830).
* Thiosulfate <=> Tetrathionate. 2 Thiosulfate + 2 Ferricytochrome c <=> Tetrathionate + 2 Ferrocytochrome c (R00029, EC 1.8.2.2). Catalysed by thiosulfate dehydrogenase: Q3Y49_00350.
* (Z)-But-2-ene-1,2,3-tricarboxylate <=> (2S,3R)-3-Hydroxybutane-1,2,3-tricarboxylate. (2S,3R)-3-Hydroxybutane-1,2,3-tricarboxylate <=> (Z)-But-2-ene-1,2,3-tricarboxylate + H2O (R04425, EC 4.2.1.99). Catalysed by aconitate hydratase A / 2-methylisocitrate dehydratase: Q3Y49_12040, acnA.
* Acetaldehyde <=> Acetate. Acetaldehyde + NAD+ + H2O <=> Acetate + NADH + H+ (R00710, EC 1.2.1.3). Catalysed by aldehyde dehydrogenase (NAD+): Q3Y49_04555.
* Acetate <=> Acetyl-CoA. ATP + Acetate + CoA <=> ADP + Acetyl-CoA + Orthophosphate (R00229, EC 6.2.1.13). Catalysed by acetate---CoA ligase (ADP-forming): Q3Y49_03765, Q3Y49_14495.
* Acetaldehyde <=> Acetate. Acetaldehyde + NADP+ + H2O <=> Acetate + NADPH + H+ (R00711, EC 1.2.1.-). Catalysed by aldehyde dehydrogenase: Q3Y49_17090.
